GCA_003697165.2 (dienerlab/2026_strain_course): L-aspartate degradation III (anaerobic)
Organism: an organism or community that the file does not name
4 reactions and 5 genes.

reaction | equation | compartment | EC | gene rule | PMID
rxn00187_c0: L-Glutamate:ammonia ligase (ADP-forming) | NH3 + ATP + L-Glutamate → Phosphate + H+ + ADP + L-Glutamine | cytosol | 6.3.1.2 | CP033092_2_4415 | -
rxn00347_c0: L-Aspartate ammonia-lyase | L-Aspartate → NH3 + Fumarate | cytosol | 4.3.1.1 | CP033092_2_1857 or CP033092_2_2121 or CP033092_2_2273 or CP033092_2_4051 | -
rxn31278_c0: glutamine synthetase, putative | NH3 + ATP + Undecaprenyl-diphospho-N-acetylmuramoyl-(N-acetylglucosamine)-L-alanyl-D-glutamyl-L-lysyl-D-alanyl-D-alanine → Phosphate + H+ + ADP + Undecaprenyl-diphospho-N-acetylmuramoyl-(N-acetylglucosamine)-L-alanyl-D-glutaminyl-L-lysyl-D-alanyl-D-alanine | cytosol | 6.3.1.2 | CP033092_2_4415 | -
rxn31279_c0: glutamine synthetase, putative | NH3 + ATP + Undecaprenyl-diphospho-N-acetylmuramoyl--N-acetylglucosamine-L-ala-D-glu-meso-2-6-diaminopimeloyl-D-ala-D-ala → Phosphate + H+ + ADP + Undecaprenyl-diphospho-N-acetylmuramoyl-(N-acetylglucosamine)-L-alanyl-D-glutaminyl-meso-2,6-diaminopimeloyl-D-alanyl-D-alanine | cytosol | 6.3.1.2 | CP033092_2_4415 | -